One subsystem of reduced_model_S11 (LewisLabUCSD/iCHO3K), a genome-scale metabolic model of an organism or community that the file does not name: 7 reactions and 8 genes.

- 3 udpglucose + primed glycogenin (glycogenin-8[1,4-glc]) → 3 H+ + 3 udp c9h11n2o12p2 + glycogen, structure 1 (glycogenin-11[1,4-glc]) in the cytosol. glycogen synthase (ggn -> glygn1), encoded by (Gyg1 and Gys2) or (Gyg1 and Gys1).
- glycogen, structure 1 (glycogenin-11[1,4-glc]) → glycogen, structure 2 (glycogenin-1,6-{7[1,4-glc], 4[1,4-glc]}) in the cytosol. 1,4-alpha-glucan branching enzyme (glygn1 -> glygn2), encoded by Gbe1.
- h2o + maltotriose c18h32o16 → d-glucose + maltose c12h22o11 in the lysosome. Maltodextrin glucosidase (maltotriose), lysosome (EC 3.2.1.20), encoded by Gaa.
- h2o + maltose c12h22o11 → 2 d-glucose in the lysosome. alpha-glucosidase, lysosomal (EC 3.2.1.20), encoded by Gaa.
- h2o + maltopentaose → d-glucose + maltotetraose in the extracellular space. Alpha-Amylase (EC 3.2.1.20, 3.2.1.74), encoded by LOC100766318 or LOC100767001.
- h2o + maltotetraose → maltotriose c18h32o16 + d-glucose in the extracellular space. Alpha-Amylase, encoded by LOC100766318 or LOC100767001.
- h2o + 2 NAD+ + udpglucose → 3 H+ + 2 NADH + udp-d-glucuronate in the cytosol. UDPglucose 6-dehydrogenase (EC 1.1.1.22), encoded by LOC100767827.

Subsystem: STARCH AND SUCROSE METABOLISM